Methane metabolism in Mycoplasma genitalium (strain ATCC 33530 / G-37 / NCTC 10195)
Subsystem of Path2Models BMID000000141808, a genome-scale metabolic model of Mycoplasma genitalium (strain ATCC 33530 / G-37 / NCTC 10195). It holds 13 reactions and 20 genes.
The model assigns no subsystems; reactions are grouped by the KEGG pathway of their KEGG reaction, so a group may be only a fragment of its pathway. Arrows are two-way because the pipeline did not curate directions.

reaction | equation | compartment | EC | gene rule | PMID
MNXR2184_i: D-fructose-1,6-bisphosphate D-glyceraldehyde-3-phosphate-lyase (glycerone-phosphate-forming) | D-fructofuranose 1,6-bisphosphate(4-) <-> D-glyceraldehyde 3-phosphate + glycerone phosphate | intracellular | 4.1.2.13 | MG_023 or MetaCyc_GH2R_23_MONOMER | -
MNXR4195_i: 2-Phospho-D-glycerate 2,3-phosphomutase | 3-phospho-D-glycerate <-> 2-phospho-D-glycerate | intracellular | 5.4.2.1, 5.4.2.4 | MG_430 or MetaCyc_GH2R_484_MONOMER | -
MNXR1898_i: 2-phospho-D-glycerate hydro-lyase (phosphoenolpyruvate-forming) | H2O + phosphoenolpyruvate <-> 2-phospho-D-glycerate | intracellular | 4.2.1.11 | MG_407 or MetaCyc_GH2R_464_MONOMER | -
MNXR39694_i: ATP:D-fructose-6-phosphate 1-phosphotransferase | H(+) + D-fructofuranose 1,6-bisphosphate(4-) + ADP <-> ATP + beta-D-fructofuranose 6-phosphate(2-) | intracellular | 2.7.1.11 | MG_215 or MetaCyc_GH2R_227_MONOMER | -
MNXR39683_i: D-Fructose-1,6-bisphosphate 1-phosphohydrolase | H2O + D-fructofuranose 1,6-bisphosphate(4-) <-> beta-D-fructofuranose 6-phosphate(2-) + phosphate | intracellular | 3.1.3.11 | MG_215 | -
MNXR4502_i: acetyl-CoA:phosphate acetyltransferase | CoA + acetyl phosphate(2-) <-> acetyl-CoA(4-) + phosphate | intracellular | 2.3.1.8 | MG_299 or MetaCyc_GH2R_335_MONOMER | -
MNXR56605_i: pyruvate:ferredoxin 2-oxidoreductase (CoA-acetylating) | H(+) + CO(2) + reduced ferredoxin + acetyl-CoA(4-) <-> CoA + oxidized ferredoxin + pyruvate | intracellular | 1.2.7.-, 1.2.7.1 | MG_271 or MG_272 or MG_273 or MG_274 | -
MNXR4414_i: ATP:pyruvate,water phosphotransferase | H2O + pyruvate + ATP <-> 2 H(+) + AMP + phosphoenolpyruvate + phosphate | intracellular | 2.7.9.2 | MG_216 | -
MNXR390_i: ATP:acetate phosphotransferase | acetyl phosphate(2-) + ADP <-> acetate + ATP | intracellular | 2.7.2.1, 2.7.2.15 | MG_357 or MetaCyc_GH2R_411_MONOMER | -
MNXR3464_i: (S)-malate:NAD+ oxidoreductase | H(+) + NADH(2-) + oxaloacetate <-> NAD(+) + (S)-malate | intracellular | 1.1.1.299, 1.1.1.37, 1.1.1.38 | MetaCyc_GH2R_513_MONOMER | -
MNXR2619_i: 5,10-Methylenetetrahydrofolate:glycine hydroxymethyltransferase | (6R)-5,10-methylenetetrahydrofolate + H2O + glycine <-> L-serine + (6S)-5,6,7,8-tetrahydrofolate | intracellular | 2.1.2.1 | MG_394 or MetaCyc_GH2R_451_MONOMER | -
MNXR18595_i: 5,10-methylenetetrahydromethanopterin:glycine hydroxymethyltransferase | H2O + glycine + 5,10-methylenetetrahydromethanopterin(3-) <-> L-serine + 5,6,7,8-tetrahydromethanopterin(3-) | intracellular | 2.1.2.-, 2.1.2.1 | MG_394 | -
MNXR5465_i: L-Serine:glyoxylate aminotransferase | L-serine + glyoxylate <-> glycine + 3-hydroxypyruvate | intracellular | 2.6.1.45 | MG_394 | -

Genes: MG_023, MetaCyc_GH2R_23_MONOMER, MG_407, MetaCyc_GH2R_464_MONOMER, MG_430, MetaCyc_GH2R_484_MONOMER, MG_215, MetaCyc_GH2R_227_MONOMER, MG_394, MetaCyc_GH2R_451_MONOMER, MG_299, MetaCyc_GH2R_335_MONOMER, MG_357, MetaCyc_GH2R_411_MONOMER, MG_271, MG_272, MG_273, MG_274, MG_216, MetaCyc_GH2R_513_MONOMER